Cardiolipin Biosynthesis CL(a-13:0/17:0/i-19:0/24:0) (SMP0224374)

Organism: Homo sapiens
Category: Metabolite Pathway / Metabolic

Description:
Cardiolipin (CL) is an important component of the inner mitochondrial membrane where it constitutes about 20% of the total lipid composition. It is essential for the optimal function of numerous enzymes that are involved in mitochondrial energy metabolism (Wikipedia). Cardiolipin biosynthesis occurs mainly in the mitochondria, but there also exists an alternative synthesis route for CDP-diacylglycerol that takes place in the endoplasmic reticulum. This second route may supplement this pathway. All membrane-localized enzymes are coloured dark green in the image. First, dihydroxyacetone phosphate (or glycerone phosphate) from glycolysis is used by the cytosolic enzyme glycerol-3-phosphate dehydrogenase [NAD(+)] to synthesize sn-glycerol 3-phosphate. Second, the mitochondrial outer membrane enzyme glycerol-3-phosphate acyltransferase esterifies an acyl-group to the sn-1 position of sn-glycerol 3-phosphate to form 1-acyl-sn-glycerol 3-phosphate (lysophosphatidic acid or LPA). Third, the enzyme 1-acyl-sn-glycerol-3-phosphate acyltransferase converts LPA into phosphatidic acid (PA or 1,2-diacyl-sn-glycerol 3-phosphate) by esterifying an acyl-group to the sn-2 position of the glycerol backbone. PA is then transferred to the inner mitochondrial membrane to continue cardiolipin synthesis. Fourth, magnesium-dependent phosphatidate cytidylyltransferase catalyzes the conversion of PA into CDP-diacylglycerol. Fifth, CDP-diacylglycerol--glycerol-3-phosphate 3-phosphatidyltransferase synthesizes phosphatidylglycerophosphate (PGP). Sixth, phosphatidylglycerophosphatase and protein-tyrosine phosphatase dephosphorylates PGP to form phosphatidylglycerol (PG). Last, cardiolipin synthase catalyzes the synthesis of cardiolipin by transferring a phosphatidyl group from a second CDP-diacylglycerol to PG. It requires a divalent metal cation cofactor.

References:
PMID 16678169, PMID 21173190, PMID 22409430, PMID 18238778, PMID 16460752, PMID 24549054, PMID 7772607, PMID 14702039, PMID 17974005